# Folate biosynthesis - Synechococcus sp. WH 8109
KEGG pathway syh00790
Organism: Synechococcus sp. WH 8109 (Prokaryotes > Bacteria > Cyanobacteriota > Synechococcus)
Derived from the reference map by orthology, which does not show that the pathway is active here.
Class: Metabolism > Metabolism of cofactors and vitamins

PreQ1 biosynthesis, GTP => 7-Aminomethyl-7-deazaguanine (module M00988, complete in this genome):
1) GTP => Formamidopyrimidine nucleoside triphosphate. GTP + H2O <=> Formamidopyrimidine nucleoside triphosphate (R00428, EC 3.5.4.16). Catalysed by GTP cyclohydrolase IA: folE (Syncc8109_1972).
2) Formamidopyrimidine nucleoside triphosphate => 2,5-Diaminopyrimidine nucleoside triphosphate. Formamidopyrimidine nucleoside triphosphate + H2O <=> 2,5-Diaminopyrimidine nucleoside triphosphate + Formate (R05046, EC 3.5.4.16). Catalysed by GTP cyclohydrolase IA: folE.
3) 2,5-Diaminopyrimidine nucleoside triphosphate <=> 2,5-Diamino-6-(5'-triphosphoryl-3',4'-trihydroxy-2'-oxopentyl)-amino-4-oxopyrimidine (R05048, EC 3.5.4.16). Catalysed by GTP cyclohydrolase IA: folE.
4) 2,5-Diamino-6-(5'-triphosphoryl-3',4'-trihydroxy-2'-oxopentyl)-amino-4-oxopyrimidine => 7,8-Dihydroneopterin 3'-triphosphate. 7,8-Dihydroneopterin 3'-triphosphate + H2O <=> 2,5-Diamino-6-(5'-triphosphoryl-3',4'-trihydroxy-2'-oxopentyl)-amino-4-oxopyrimidine (R04639, EC 3.5.4.16). Catalysed by GTP cyclohydrolase IA: folE.
5) 7,8-Dihydroneopterin 3'-triphosphate => 6-Carboxy-5,6,7,8-tetrahydropterin. 7,8-Dihydroneopterin 3'-triphosphate + H2O <=> 6-Carboxy-5,6,7,8-tetrahydropterin + Acetaldehyde + Triphosphate (R09959, EC 4.1.2.50). Catalysed by 6-pyruvoyltetrahydropterin/6-carboxytetrahydropterin synthase: Syncc8109_1682, Syncc8109_2442.
6) 6-Carboxy-5,6,7,8-tetrahydropterin => 7-Carboxy-7-carbaguanine. 6-Carboxy-5,6,7,8-tetrahydropterin <=> 7-Carboxy-7-carbaguanine + Ammonia (R10002, EC 4.3.99.3). Catalysed by 7-carboxy-7-deazaguanine synthase: Syncc8109_2663.
7) 7-Carboxy-7-carbaguanine => 7-Cyano-7-carbaguanine. 2 ATP + Ammonia + 7-Carboxy-7-carbaguanine <=> 2 AMP + 2 Diphosphate + 7-Cyano-7-carbaguanine (R09978, EC 6.3.4.20). Catalysed by 7-cyano-7-deazaguanine synthase: exsB (Syncc8109_2665).
8) 7-Cyano-7-carbaguanine => 7-Aminomethyl-7-carbaguanine. 7-Aminomethyl-7-carbaguanine + 2 NADP+ <=> 7-Cyano-7-carbaguanine + 2 NADPH + 2 H+ (R07605, EC 1.7.1.13). Catalysed by 7-cyano-7-deazaguanine reductase: Syncc8109_2287.

Molybdenum cofactor biosynthesis, GTP => molybdenum cofactor (module M00880, complete in this genome):
1) GTP => (8S)-3',8-Cyclo-7,8-dihydroguanosine 5'-triphosphate. GTP + S-Adenosyl-L-methionine + Reduced acceptor <=> (8S)-3',8-Cyclo-7,8-dihydroguanosine 5'-triphosphate + 5'-Deoxyadenosine + L-Methionine + Acceptor (R09394, EC 4.1.99.22). Catalysed by GTP 3',8-cyclase: moaA (Syncc8109_2702).
2) (8S)-3',8-Cyclo-7,8-dihydroguanosine 5'-triphosphate => Precursor Z. (8S)-3',8-Cyclo-7,8-dihydroguanosine 5'-triphosphate + H2O <=> Precursor Z + Diphosphate (R11372, EC 4.6.1.17). Catalysed by cyclic pyranopterin monophosphate synthase: moaC (Syncc8109_2712).
3) Precursor Z => Molybdopterin. Precursor Z + 2 Thiocarboxy-[sulfur-carrier protein] <=> Molybdopterin + 2 Sulfur-carrier protein (R09395, EC 2.8.1.12). Catalysed by molybdopterin synthase catalytic subunit: moaE (Syncc8109_2716).
4) Molybdopterin => Adenylated molybdopterin. ATP + Molybdopterin <=> Diphosphate + Adenylated molybdopterin (R09726, EC 2.7.7.75). Catalysed by molybdopterin adenylyltransferase: moaB1 (Syncc8109_2718).
5) Adenylated molybdopterin => Molybdoenzyme molybdenum cofactor. Adenylated molybdopterin + Molybdate <=> Molybdoenzyme molybdenum cofactor + AMP + H2O (R09735, EC 2.10.1.1). Catalysed by molybdopterin molybdotransferase: moeA (Syncc8109_2713).

Further reactions:
7,8-Dihydroneopterin => 6-(Hydroxymethyl)-7,8-dihydropterin. 7,8-Dihydroneopterin <=> Glycolaldehyde + 6-(Hydroxymethyl)-7,8-dihydropterin (R03504, EC 4.1.2.25). Catalysed by 7,8-dihydroneopterin aldolase/epimerase/oxygenase: folB (Syncc8109_1663).
6-(Hydroxymethyl)-7,8-dihydropterin => Dihydropteroate. 6-(Hydroxymethyl)-7,8-dihydropterin + 4-Aminobenzoate <=> Dihydropteroate + H2O (R03066, EC 2.5.1.15). Catalysed by dihydropteroate synthase: folP (Syncc8109_0857).
6-Hydroxymethyl-7,8-dihydropterin diphosphate => Dihydropteroate. 6-Hydroxymethyl-7,8-dihydropterin diphosphate + 4-Aminobenzoate <=> Diphosphate + Dihydropteroate (R03067, EC 2.5.1.15). Catalysed by dihydropteroate synthase: folP.
Dihydropteroate => Dihydrofolate. ATP + Dihydropteroate + L-Glutamate <=> ADP + Orthophosphate + Dihydrofolate (R02237, EC 6.3.2.12, 6.3.2.17). Catalysed by dihydrofolate synthase / folylpolyglutamate synthase: folC (Syncc8109_1868).
GTP => 2,5-Diamino-6-(5-phospho-D-ribosylamino)pyrimidin-4(3H)-one. GTP + 4 H2O <=> Formate + 2,5-Diamino-6-(5-phospho-D-ribosylamino)pyrimidin-4(3H)-one + 2 Orthophosphate (R00425, EC 3.5.4.25). Catalysed by 3,4-dihydroxy 2-butanone 4-phosphate synthase / GTP cyclohydrolase II: ribA_ribB (Syncc8109_1274).
7,8-Dihydroneopterin 3'-triphosphate => 6-Pyruvoyltetrahydropterin. 7,8-Dihydroneopterin 3'-triphosphate <=> 6-Pyruvoyltetrahydropterin + Triphosphate (R04286, EC 4.2.3.12). Catalysed by 6-pyruvoyltetrahydropterin/6-carboxytetrahydropterin synthase: Syncc8109_1682, Syncc8109_2442.
7,8-Dihydroneopterin => 7,8-Dihydroxanthopterin. 7,8-Dihydroneopterin + Oxygen <=> 7,8-Dihydroxanthopterin + Formate + Glycolaldehyde (R11037, EC 1.13.11.81). Catalysed by 7,8-dihydroneopterin aldolase/epimerase/oxygenase: folB.
7,8-Dihydroneopterin <=> 7,8-Dihydromonapterin (R11073, EC 5.1.99.8). Catalysed by 7,8-dihydroneopterin aldolase/epimerase/oxygenase: folB.
Tetrahydrofolate <=> THF-L-glutamate. ATP + Tetrahydrofolate + L-Glutamate <=> ADP + Orthophosphate + THF-L-glutamate (R00942, EC 6.3.2.17). Catalysed by dihydrofolate synthase / folylpolyglutamate synthase: folC.
4a-Hydroxytetrahydrobiopterin => Dihydrobiopterin. 4a-Hydroxytetrahydrobiopterin <=> Dihydrobiopterin + H2O (R04734, EC 4.2.1.96). Catalysed by 4a-hydroxytetrahydrobiopterin dehydratase: phhB (Syncc8109_0739).
Molybdoenzyme molybdenum cofactor => Guanylyl molybdenum cofactor. Molybdoenzyme molybdenum cofactor + GTP <=> Guanylyl molybdenum cofactor + Diphosphate (R11581, EC 2.7.7.77). Catalysed by molybdenum cofactor guanylyltransferase: mobA (Syncc8109_2703).
Chorismate => 4-Amino-4-deoxychorismate. Chorismate + L-Glutamine <=> 4-Amino-4-deoxychorismate + L-Glutamate (R01716, EC 2.6.1.85). Catalysed by para-aminobenzoate synthetase component II: pabA (Syncc8109_2556); para-aminobenzoate synthetase component I: Syncc8109_2666.
THF-polyglutamate <=> THF-polyglutamate. ATP + THF-polyglutamate(n) + L-Glutamate <=> ADP + Orthophosphate + THF-polyglutamate(n+1) (R04241, EC 6.3.2.17). Catalysed by dihydrofolate synthase / folylpolyglutamate synthase: folC.

Modules complete in this genome:
Molybdenum cofactor biosynthesis, GTP => molybdenum cofactor (M00880)
PreQ1 biosynthesis, GTP => 7-Aminomethyl-7-deazaguanine (M00988)
